De Novo Triacylglycerol Biosynthesis TG(18:1(11Z)/20:4(5Z,8Z,11Z,14Z)/22:2(13Z,16Z)) (SMP0090323, PW091343)

Organism: Rattus norvegicus
Category: Metabolic

Summary
A triglyceride (TG, triacylglycerol, TAG, or triacylglyceride) is an ester derived from glycerol and three fatty acids. Triglycerides are the main constituents of body fat in humans and other animals, as well as vegetable fat. They are also present in the blood to enable the bidirectional transference of adipose fat and blood glucose from the liver, and are a major component of human skin oils (Wikipedia). De novo biosynthesis of triglycerides is also known as the phosphatidic acid pathway, and it is mainly associated with the liver and adipose tissue. All membrane-localized enzymes are coloured dark green in the image. First, dihydroxyacetone phosphate (or glycerone phosphate) from glycolysis is used by the cytosolic enzyme glycerol-3-phosphate dehydrogenase [NAD(+)] to synthesize sn-glycerol 3-phosphate. Second, the mitochondrial outer membrane enzyme glycerol-3-phosphate acyltransferase esterifies an acyl-group to the sn-1 position of sn-glycerol 3-phosphate to form 1-acyl-sn-glycerol 3-phosphate (lysophosphatidic acid or LPA). The next three steps are localized to the endoplasmic reticulum membrane. The enzyme 1-acyl-sn-glycerol-3-phosphate acyltransferase converts LPA into phosphatidic acid (1,2-diacyl-sn-glycerol 3-phosphate) by esterifying an acyl-group to the sn-2 position of the glycerol backbone. Next, magnesium-dependent phosphatidate phosphatase catalyzes the conversion of phosphatidic acid into diacylglycerol. Last, the enzyme diacylglycerol O-acyltransferase synthesizes triacylglycerol from diacylglycerol and a fatty acyl-CoA.

Proteins
Glycerol-3-phosphate dehydrogenase [NAD(+)] (Gpd1l, D3ZAP9); Glycerol-3-phosphate acyltransferase 2, mitochondrial (Gpat2, D3ZI76); 1-acylglycerol-3-phosphate O-acyltransferase 1; Lipin 2; Diacylglycerol O-acyltransferase 1 (Dgat1, Q9ERM3)

Metabolites
Arachidonyl-CoA; Coenzyme A; DG(18:1(11Z)/20:4(5Z,8Z,11Z,14Z)/0:0); Dihydroxyacetone phosphate; Docosadienoyl-CoA; Glycerol 3-phosphate; Hydrogen Ion; LPA(18:1(11Z)/0:0); NAD; NADH; PA(18:1(11Z)/20:4(5Z,8Z,11Z,14Z)); Phosphate; TG(18:1(11Z)/20:4(5Z,8Z,11Z,14Z)/22:2(13Z,16Z)); Water; cis-Vaccenoyl-CoA

Reactions
1. NADH + Dihydroxyacetone phosphate + Hydrogen Ion => NAD + Glycerol 3-phosphate; catalysed by Glycerol-3-phosphate dehydrogenase [NAD(+)], cytoplasmic (Gpd1l)
2. Glycerol 3-phosphate + cis-Vaccenoyl-CoA => Coenzyme A + LPA(18:1(11Z)/0:0); catalysed by Glycerol-3-phosphate acyltransferase 2, mitochondrial (Gpat2)
3. Transport: LPA(18:1(11Z)/0:0) [Mitochondrial Outer Membrane] => LPA(18:1(11Z)/0:0) [Endoplasmic Reticulum Membrane]
4. Arachidonyl-CoA + LPA(18:1(11Z)/0:0) => Coenzyme A + PA(18:1(11Z)/20:4(5Z,8Z,11Z,14Z)); catalysed by 1-acylglycerol-3-phosphate O-acyltransferase 1
5. Water + PA(18:1(11Z)/20:4(5Z,8Z,11Z,14Z)) => DG(18:1(11Z)/20:4(5Z,8Z,11Z,14Z)/0:0) + Phosphate; catalysed by Lipin 2
6. DG(18:1(11Z)/20:4(5Z,8Z,11Z,14Z)/0:0) + Docosadienoyl-CoA => Coenzyme A + TG(18:1(11Z)/20:4(5Z,8Z,11Z,14Z)/22:2(13Z,16Z)); catalysed by Diacylglycerol O-acyltransferase (Dgat1)

Linked pathways
Glycolysis via Dihydroxyacetone phosphate